Folate metabolism in Paenibacillus sp ICGEB2008
Subsystem of AGORA2 Paenibacillus sp ICGEB2008, a genome-scale metabolic model of Paenibacillus sp ICGEB2008, version 2.01. It holds 23 reactions and 21 genes.
Reactions are grouped by the subsystem they have in other AGORA2 strains.

1. 4-amino-4-deoxychorismate synthase, EC 2.6.1.85
   chorismate + L-glutamine -> 4-amino-4-deoxychorismate + L-glutamate  (cytoplasm)
   Genes: Paenibacillus_sp_ICGEB2008__.RAST.CDS.2400 or Paenibacillus_sp_ICGEB2008__.RAST.CDS.2401 or Paenibacillus_sp_ICGEB2008__.RAST.CDS.2401 or Paenibacillus_sp_ICGEB2008__.RAST.CDS.2400 or Paenibacillus_sp_ICGEB2008__.RAST.CDS.2402

2. 4-aminobenzoate synthase, EC 4.1.3.38
   4-amino-4-deoxychorismate -> 4-Aminobenzoate + H+ + Pyruvate  (cytoplasm)
   Genes: Paenibacillus_sp_ICGEB2008__.RAST.CDS.2399

3. dihydropteroate synthase, EC 2.5.1.15
   2-Amino-4-hydroxy-6-hydroxymethyl-7,8-dihydropteridine + 4-Aminobenzoate -> Dihydropteroate + H2O  (cytoplasm)
   Genes: Paenibacillus_sp_ICGEB2008__.RAST.CDS.2398

4. dihydrofolate synthase, EC 6.3.2.12
   ATP + Dihydropteroate + L-glutamate -> ADP + 7,8-Dihydrofolate + H+ + phosphate  (cytoplasm)
   Genes: Paenibacillus_sp_ICGEB2008__.RAST.CDS.3084 and Paenibacillus_sp_ICGEB2008__.RAST.CDS.3084

5. dihydrofolate reductase, EC 1.5.1.3
   7,8-Dihydrofolate + NADP+ <-> Folate + NADPH  (cytoplasm)
   Genes: Paenibacillus_sp_ICGEB2008__.RAST.CDS.4274 or Paenibacillus_sp_ICGEB2008__.RAST.CDS.3636

6. Dihydrofolate Reductase, EC 1.5.1.3
   7,8-Dihydrofolate + H+ + NADPH <-> NADP+ + 5,6,7,8-Tetrahydrofolate  (cytoplasm)
   Genes: Paenibacillus_sp_ICGEB2008__.RAST.CDS.4274 or Paenibacillus_sp_ICGEB2008__.RAST.CDS.3636

7. TetrahydrofolateL-glutamate gamma-ligase (ADP-forming), EC 6.3.2.17
   ATP + L-glutamate + 5,6,7,8-Tetrahydrofolate -> ADP + H+ + phosphate + Tetrahydrofolyl-[Glu](2)  (cytoplasm)
   Genes: Paenibacillus_sp_ICGEB2008__.RAST.CDS.3084 and Paenibacillus_sp_ICGEB2008__.RAST.CDS.3084

8. Formate-Tetrahydrofolate Ligase, EC 6.3.2.17
   ATP + Formate + 5,6,7,8-Tetrahydrofolate -> 10-Formyltetrahydrofolate + ADP + phosphate  (cytoplasm)
   Genes: Paenibacillus_sp_ICGEB2008__.RAST.CDS.1573

9. Folylpolyglutamate Synthetase (10Fthf), EC 6.3.2.17
   10-Formyltetrahydrofolate + ATP + 4 L-glutamate -> 10-formyltetrahydrofolate-[Glu](5) + ADP + 3 H2O + H+ + phosphate  (cytoplasm)
   Genes: Paenibacillus_sp_ICGEB2008__.RAST.CDS.3084 and Paenibacillus_sp_ICGEB2008__.RAST.CDS.3084

10. formyltetrahydrofolate deformylase, EC 3.5.1.10
   10-Formyltetrahydrofolate + H2O -> Formate + H+ + 5,6,7,8-Tetrahydrofolate  (cytoplasm)
   Genes: Paenibacillus_sp_ICGEB2008__.RAST.CDS.1627

11. Methenyltetrahydrofolate Cyclohydrolase, EC 3.5.4.9
   H2O + 5,10-Methenyltetrahydrofolate <-> 10-Formyltetrahydrofolate + H+  (cytoplasm)
   Genes: Paenibacillus_sp_ICGEB2008__.RAST.CDS.1573 or ((Paenibacillus_sp_ICGEB2008__.RAST.CDS.1164 or Paenibacillus_sp_ICGEB2008__.RAST.CDS.3237) and (Paenibacillus_sp_ICGEB2008__.RAST.CDS.3237 or Paenibacillus_sp_ICGEB2008__.RAST.CDS.1164))

12. dihydropteroate synthase, EC 2.5.1.15
   2-Amino-4-hydroxy-6-hydroxymethyl-7,8-dihydropteridine diphosphate + 4-Aminobenzoate -> Dihydropteroate + Diphosphate  (cytoplasm)
   Genes: Paenibacillus_sp_ICGEB2008__.RAST.CDS.2398

13. alkaline phosphatase (Dihydroneopterin), EC 3.1.3.1
   7,8-dihydroneopterin 3-triphosphate(4-) + 3 H2O -> Dihydroneopterin + 2 H+ + 3 phosphate  (cytoplasm)
   Genes: Paenibacillus_sp_ICGEB2008__.RAST.CDS.1674 or Paenibacillus_sp_ICGEB2008__.RAST.CDS.3408

14. dihydroneopterin aldolase, EC 4.1.2.25
   Dihydroneopterin -> 2-Amino-4-hydroxy-6-hydroxymethyl-7,8-dihydropteridine + glycolaldehyde  (cytoplasm)
   Genes: Paenibacillus_sp_ICGEB2008__.RAST.CDS.2397

15. 2-amino-4-hydroxy-6-hydroxymethyldihydropteridine diphosphokinase, EC 2.7.6.3
   2-Amino-4-hydroxy-6-hydroxymethyl-7,8-dihydropteridine + ATP -> 2-Amino-4-hydroxy-6-hydroxymethyl-7,8-dihydropteridine diphosphate + AMP + H+  (cytoplasm)
   Genes: Paenibacillus_sp_ICGEB2008__.RAST.CDS.2396

16. Formiminotetrahydrofolate Cyclodeaminase (Ec 4.3.1.4), EC 3.2.1.18
   5-Formiminotetrahydrofolate + 2 H+ <-> 5,10-Methenyltetrahydrofolate + Ammonium  (cytoplasm)
   Genes: Paenibacillus_sp_ICGEB2008__.RAST.CDS.1163

17. Methylenetetrahydrofolate Dehydrogenase (NADP), EC 1.5.1.5
   5,10-Methylenetetrahydrofolate + NADP+ <-> 5,10-Methenyltetrahydrofolate + NADPH  (cytoplasm)
   Genes: (Paenibacillus_sp_ICGEB2008__.RAST.CDS.3237 or Paenibacillus_sp_ICGEB2008__.RAST.CDS.1164) and (Paenibacillus_sp_ICGEB2008__.RAST.CDS.3237 or Paenibacillus_sp_ICGEB2008__.RAST.CDS.1164)

18. 5-Formethyltetrahydrofolate Cyclo-Ligase, EC 6.3.3.2
   5-formyltetrahydrofolate(2-) + ATP -> ADP + 5,10-Methenyltetrahydrofolate + phosphate  (cytoplasm)
   Genes: Paenibacillus_sp_ICGEB2008__.RAST.CDS.1531 or Paenibacillus_sp_ICGEB2008__.RAST.CDS.1532

19. methylenetetrahydrofolate reductase NADPH2, EC 1.5.1.20
   5-Methyltetrahydrofolate + NADP+ <-> 2 H+ + 5,10-Methylenetetrahydrofolate + NADPH  (cytoplasm)
   Genes: Paenibacillus_sp_ICGEB2008__.RAST.CDS.3137

20. GTP 7, 8-8, 9-Dihydrolase, EC 3.5.4.16
   GTP + H2O -> Formamidopyrimidine nucleoside triphosphate  (cytoplasm)
   Genes: Paenibacillus_sp_ICGEB2008__.RAST.CDS.4933

21. Formamidopyrimidine Nucleoside Triphosphate 7, 8-8, 9-Dihydrolase, EC 3.5.4.16
   Formamidopyrimidine nucleoside triphosphate + H2O -> 2,5-Diaminopyrimidine nucleoside triphosphate + Formate + H+  (cytoplasm)
   Genes: Paenibacillus_sp_ICGEB2008__.RAST.CDS.4933

22. GTP 7, 8-8, 9-Dihydrolase, EC 3.5.4.16
   2,5-Diaminopyrimidine nucleoside triphosphate -> 2,5-Diamino-6-(5-triphosphoryl-3,4-trihydroxy-2-oxopentyl)- amino-4-oxopyrimidine  (cytoplasm)
   Genes: Paenibacillus_sp_ICGEB2008__.RAST.CDS.4933

23. 2-Amino-4-Hydroxy-6- (Erythro-1, 2, 3-Trihydroxypropyl) Dihydropteridine Triphosphate 7, 8-8, 9-Dihydrolase, EC 3.5.4.16
   7,8-dihydroneopterin 3-triphosphate(4-) + H2O -> 2,5-Diamino-6-(5-triphosphoryl-3,4-trihydroxy-2-oxopentyl)- amino-4-oxopyrimidine  (cytoplasm)
   Genes: Paenibacillus_sp_ICGEB2008__.RAST.CDS.4933